BiGGr 562_59071: Pyruvate metabolism
Organism: Escherichia coli (genome 562.59071)
9 reactions and 34 genes.
The model file names no subsystems; reactions are grouped by the subsystem or pathway that their identifiers have in BiGG, VMH, KEGG or MetaCyc, so a group may be only a fragment of its pathway.

reaction | equation | compartment | EC | gene rule | PMID
ACKr: acetate kinase | acetate + ATP(4-) ⇌ acetyl phosphate(2-) + ADP(3-) | cytosol | 2.7.2.1, 2.7.2.15 | OMCLBPEP_01586 or OMCLBPEP_04466 or OMCLBPEP_00605 | -
PTAr: phosphotransacetylase | acetyl-CoA(4-) + phosphate ⇌ acetyl phosphate(2-) + coenzyme A(4-) | cytosol | 2.3.1.8 | OMCLBPEP_01585 or OMCLBPEP_01437 | -
ACALD: acetaldehyde dehydrogenase (acetylating) | acetaldehyde + coenzyme A(4-) + NAD(1-) ⇌ acetyl-CoA(4-) + hydron + NADH(2-) | cytosol | 1.2.1.10 | OMCLBPEP_02867 or OMCLBPEP_03785 | -
ALCD2x: alcohol dehydrogenase (ethanol) | ethanol + NAD(1-) ⇌ acetaldehyde + hydron + NADH(2-) | cytosol | 1.1.1.1, 1.1.1.71 | OMCLBPEP_03785 or OMCLBPEP_04062 | -
OAADC: oxaloacetate decarboxylase | hydron + oxaloacetate(2-) → CO2 + pyruvate | cytosol | 1.1.1.38, 1.1.1.40, 4.1.1.3 | OMCLBPEP_04467 | -
PFL: pyruvate formate lyase | coenzyme A(4-) + pyruvate → acetyl-CoA(4-) + formate | cytosol | 2.3.1.54 | (OMCLBPEP_03471 and OMCLBPEP_03472) or (OMCLBPEP_03471 and OMCLBPEP_00606) or (OMCLBPEP_04664 and OMCLBPEP_04663) or (OMCLBPEP_03471 and OMCLBPEP_03472 and OMCLBPEP_01309) | -
FHL: Formate-hydrogen lyase | formate + hydron → CO2 + dihydrogen | cytosol | - | (OMCLBPEP_02138 and OMCLBPEP_01401 and OMCLBPEP_01403 and OMCLBPEP_01405 and OMCLBPEP_01409 and OMCLBPEP_01408 and OMCLBPEP_01404 and OMCLBPEP_01400 and OMCLBPEP_01402 and OMCLBPEP_01407 and OMCLBPEP_01410) or (OMCLBPEP_02138 and OMCLBPEP_01195 and OMCLBPEP_01194 and OMCLBPEP_01193 and OMCLBPEP_01197 and OMCLBPEP_01196 and OMCLBPEP_01198) | - Closed in the default model.
LDH_D: D-lactate dehydrogenase | (R)-lactate + NAD(1-) ⇌ hydron + NADH(2-) + pyruvate | cytosol | 1.1.1.28 | OMCLBPEP_03966 | -
ACS: acetyl-CoA synthetase | acetate + ATP(4-) + coenzyme A(4-) → acetyl-CoA(4-) + adenosine 5'-monophosphate(2-) + diphosphate(3-) | cytosol | 6.2.1.1 | OMCLBPEP_02127 | -